Alanine, aspartate and glutamate metabolism in Clostridium botulinum (strain H04402 065 / Type A5)
Subsystem of Path2Models BMID000000142836, a genome-scale metabolic model of Clostridium botulinum (strain H04402 065 / Type A5). It holds 22 reactions and 25 genes.
The model assigns no subsystems; reactions are grouped by the KEGG pathway of their KEGG reaction, so a group may be only a fragment of its pathway. Arrows are two-way because the pipeline did not curate directions.

- H2O + L-glutamine zwitterion + 5-phosphoribosyl diphosphate <-> diphosphate(3-) + 5-phosphonato-D-ribosylaminium(1-) + L-glutamate in the intracellular. 5-phosphoribosylamine:diphosphate phospho-alpha-D-ribosyltransferase (glutamate-amidating) (EC 2.4.2.14), encoded by H04402_02965 or H04402_03000.
- oxaloacetate + L-glutamate <-> 2-oxoglutarate + L-aspartate(1-) in the intracellular. L-Aspartate:2-oxoglutarate aminotransferase (EC 2.6.1.1), encoded by H04402_01087 or H04402_01798 or H04402_02424.
- H(+) + 2-oxoglutarate + L-glutamine zwitterion + NADPH <-> NADP(+) + 2 L-glutamate in the intracellular. L-Glutamate:NADP+ oxidoreductase (transaminating) (EC 1.4.1.13), encoded by H04402_01717 or H04402_03387 or H04402_01087 or H04402_01798 or H04402_01806 or H04402_02424.
- H(+) + NADH(2-) + 2-oxoglutarate + L-glutamine zwitterion <-> NAD(+) + 2 L-glutamate in the intracellular. L-glutamate:NAD+ oxidoreductase (transaminating) (EC 1.4.1.14), encoded by H04402_01717 or H04402_03387 or H04402_01087 or H04402_01798 or H04402_01806 or H04402_02424.
- H2O + NAD(+) + L-glutamate <-> H(+) + NADH(2-) + NH4(+) + 2-oxoglutarate in the intracellular. L-glutamate:NAD+ oxidoreductase (deaminating) (EC 1.4.1.2, 1.4.1.3, 1.4.1.4), encoded by H04402_01806 or H04402_01087 or H04402_01717 or H04402_01798 or H04402_02424 or H04402_03387.
- H2O + NADP(+) + L-glutamate <-> H(+) + NH4(+) + 2-oxoglutarate + NADPH in the intracellular. L-Glutamate:NADP+ oxidoreductase (deaminating) (EC 1.4.1.13, 1.4.1.2, 1.4.1.3, 1.4.1.4), encoded by H04402_01087 or H04402_01717 or H04402_01798 or H04402_01806 or H04402_02424 or H04402_03387.
- pyruvate + L-glutamate <-> 2-oxoglutarate + L-alanine zwitterion in the intracellular. L-Alanine:2-oxoglutarate aminotransferase (EC 2.6.1.2), encoded by H04402_01087 or H04402_01798 or H04402_02424.
- H(+) + L-aspartate(1-) <-> CO(2) + L-alanine zwitterion in the intracellular. L-aspartate 4-carboxy-lyase (L-alanine-forming) (EC 4.1.1.12), encoded by H04402_01235.
- H(+) + L-glutamate <-> CO(2) + 4-aminobutanoate in the intracellular. L-glutamate 1-carboxy-lyase (4-aminobutanoate-forming) (EC 4.1.1.15, 4.1.1.19), encoded by H04402_01930.
- 3 H(+) + carbamoyl phosphate(2-) + 2 ADP + phosphate <-> CO(2) + NH4(+) + H2O + 2 ATP in the intracellular. Carbon-dioxide:ammonia ligase (ADP-forming,carbamate-phosphorylating) (EC 6.3.4.16), encoded by H04402_02684.
- H(+) + diphosphate(3-) + AMP + L-asparagine zwitterion <-> NH4(+) + ATP + L-aspartate(1-) in the intracellular. L-aspartate:ammonia ligase (AMP-forming) (EC 6.3.1.1, 6.3.5.4), encoded by H04402_01574 or H04402_02546.
- H(+) + IMP(2-) + L-aspartate(1-) + GTP <-> 2 H(+) + GDP(2-) + N(6)-(1,2-dicarboxylatoethyl)-AMP(4-) + phosphate in the intracellular. IMP:L-aspartate ligase (GDP-forming) (EC 6.3.4.4), encoded by H04402_03716.
- AMP + fumarate(2-) <-> N(6)-(1,2-dicarboxylatoethyl)-AMP(4-) in the intracellular. N6-(1,2-dicarboxyethyl)AMP AMP-lyase (fumarate-forming) (EC 4.3.2.2), encoded by H04402_02421.
- H(+) + N-carbamoyl-L-aspartate(2-) + phosphate <-> carbamoyl phosphate(2-) + L-aspartate(1-) in the intracellular. carbamoyl-phosphate:L-aspartate carbamoyltransferase (EC 2.1.3.2), encoded by H04402_03328 or H04402_03329.
- NH4(+) + L-aspartate(1-) <-> L-asparagine zwitterion + H2O in the intracellular. L-Asparagine amidohydrolase (EC 3.5.1.1, 3.5.1.38, 3.5.5.4), encoded by H04402_02546 or H04402_01574.
- H2O + ATP + L-glutamine zwitterion + L-aspartate(1-) <-> H(+) + diphosphate(3-) + AMP + L-asparagine zwitterion + L-glutamate in the intracellular. L-aspartate:L-glutamine amido-ligase (AMP-forming) (EC 6.3.5.4), encoded by H04402_01574 or H04402_02546 or H04402_01717 or H04402_03387.
- H(+) + L-glutamine zwitterion + ADP + phosphate <-> NH4(+) + ATP + L-glutamate in the intracellular. L-Glutamate:ammonia ligase (ADP-forming) (EC 6.3.1.2), encoded by H04402_03665 or H04402_02888.
- H2O + L-glutamine zwitterion <-> NH4(+) + L-glutamate in the intracellular. L-Glutamine amidohydrolase (EC 1.4.1.13, 1.4.7.1, 3.5.1.2, 3.5.1.38, 4.3.3.6, 6.3.5.4, 6.3.5.5), encoded by H04402_02888 or H04402_03665.
- L-glutamine zwitterion + beta-D-fructofuranose 6-phosphate(2-) <-> 2-ammonio-2-deoxy-D-glucopyranose 6-phosphate(1-) + L-glutamate in the intracellular. L-glutamine:D-fructose-6-phosphate isomerase (deaminating) (EC 2.6.1.16), encoded by H04402_03511 or H04402_00041 or H04402_02913.
- H2O + dioxygen + L-aspartate(1-) <-> NH4(+) + hydrogen peroxide + oxaloacetate in the intracellular. L-Aspartic acid:oxygen oxidoreductase (deaminating) (EC 1.4.3.15, 1.4.3.16, 1.4.3.2), encoded by H04402_01517.
- H(+) + diphosphate(3-) + AMP + (N(omega)-L-arginino)succinate(1-) <-> L-citrulline zwitterion + ATP + L-aspartate(1-) in the intracellular. L-Citrulline:L-aspartate ligase (AMP-forming) (EC 6.3.4.5), encoded by H04402_02766.
- L-argininium(1+) + fumarate(2-) <-> (N(omega)-L-arginino)succinate(1-) in the intracellular. 2-(Nomega-L-arginino)succinate arginine-lyase (fumarate-forming) (EC 4.3.2.1), encoded by H04402_02765.